# Cardiolipin Biosynthesis CL(18:2(9Z,12Z)/22:5(4Z,7Z,10Z,13Z,16Z)/22:6(4Z,7Z,10Z,13Z,16Z,19Z)/22:6(4Z,7Z,10Z,13Z,16Z,19Z)) (SMP0094979, PW096000)

Organism: Rattus norvegicus
Category: Metabolic

## Summary
Cardiolipin (CL) is an important component of the inner mitochondrial membrane where it constitutes about 20% of the total lipid composition. It is essential for the optimal function of numerous enzymes that are involved in mitochondrial energy metabolism (Wikipedia). Cardiolipin biosynthesis occurs mainly in the mitochondria, but there also exists an alternative synthesis route for CDP-diacylglycerol that takes place in the endoplasmic reticulum. This second route may supplement this pathway. All membrane-localized enzymes are coloured dark green in the image. First, dihydroxyacetone phosphate (or glycerone phosphate) from glycolysis is used by the cytosolic enzyme glycerol-3-phosphate dehydrogenase [NAD(+)] to synthesize sn-glycerol 3-phosphate. Second, the mitochondrial outer membrane enzyme glycerol-3-phosphate acyltransferase esterifies an acyl-group to the sn-1 position of sn-glycerol 3-phosphate to form 1-acyl-sn-glycerol 3-phosphate (lysophosphatidic acid or LPA). Third, the enzyme 1-acyl-sn-glycerol-3-phosphate acyltransferase converts LPA into phosphatidic acid (PA or 1,2-diacyl-sn-glycerol 3-phosphate) by esterifying an acyl-group to the sn-2 position of the glycerol backbone. PA is then transferred to the inner mitochondrial membrane to continue cardiolipin synthesis. Fourth, magnesium-dependent phosphatidate cytidylyltransferase catalyzes the conversion of PA into CDP-diacylglycerol. Fifth, CDP-diacylglycerol--glycerol-3-phosphate 3-phosphatidyltransferase synthesizes phosphatidylglycerophosphate (PGP). Sixth, phosphatidylglycerophosphatase and protein-tyrosine phosphatase dephosphorylates PGP to form phosphatidylglycerol (PG). Last, cardiolipin synthase catalyzes the synthesis of cardiolipin by transferring a phosphatidyl group from a second CDP-diacylglycerol to PG. It requires a divalent metal cation cofactor.

## Reactions and transport
1. NADH + Dihydroxyacetone phosphate + Hydrogen Ion => NAD + Glycerol 3-phosphate; catalysed by Glycerol-3-phosphate dehydrogenase [NAD(+)], cytoplasmic (Gpd1l)
2. Linoleoyl-CoA + Glycerol 3-phosphate => Coenzyme A + LPA(18:2(9Z,12Z)/0:0); catalysed by Glycerol-3-phosphate acyltransferase 2, mitochondrial (Gpat2)
3. Osbondoyl-CoA + LPA(18:2(9Z,12Z)/0:0) => Coenzyme A + PA(18:2(9Z,12Z)/22:5(4Z,7Z,10Z,13Z,16Z)); catalysed by 1-acylglycerol-3-phosphate O-acyltransferase 1
4. Transport: PA(18:2(9Z,12Z)/22:5(4Z,7Z,10Z,13Z,16Z)) [Mitochondrial Outer Membrane] => PA(18:2(9Z,12Z)/22:5(4Z,7Z,10Z,13Z,16Z)) [Mitochondrial Inner Membrane]
5. PA(18:2(9Z,12Z)/22:5(4Z,7Z,10Z,13Z,16Z)) + Cytidine triphosphate => CDP-DG(18:2(9Z,12Z)/22:5(4Z,7Z,10Z,13Z,16Z)) + Pyrophosphate; catalysed by Phosphatidate cytidylyltransferase (Cds2); EC 2.7.7.41
6. CDP-DG(18:2(9Z,12Z)/22:5(4Z,7Z,10Z,13Z,16Z)) + Glycerol 3-phosphate => Cytidine monophosphate + PGP(18:2(9Z,12Z)/22:5(4Z,7Z,10Z,13Z,16Z)); catalysed by CDP-diacylglycerol--glycerol-3-phosphate 3-phosphatidyltransferase (Pgs1); EC 2.7.8.5
7. Water + PGP(18:2(9Z,12Z)/22:5(4Z,7Z,10Z,13Z,16Z)) => PG(18:2(9Z,12Z)/22:5(4Z,7Z,10Z,13Z,16Z)) + Phosphate; catalysed by Phosphatidylglycerophosphatase and protein-tyrosine phosphatase 1 (Ptpmt1)
8. PG(18:2(9Z,12Z)/22:5(4Z,7Z,10Z,13Z,16Z)) + CDP-DG(22:6(4Z,7Z,10Z,13Z,16Z,19Z)/22:6(4Z,7Z,10Z,13Z,16Z,19Z)) => Cytidine monophosphate + CL(18:2(9Z,12Z)/22:5(4Z,7Z,10Z,13Z,16Z)/22:6(4Z,7Z,10Z,13Z,16Z,19Z)/22:6(4Z,7Z,10Z,13Z,16Z,19Z)); catalysed by Cardiolipin synthase (CMP-forming) (Crls1)

## Linked pathways
Glycolysis via Dihydroxyacetone phosphate

## Proteins
Phosphatidate cytidylyltransferase (Cds2, G3V8W2); Phosphatidylglycerophosphatase and protein-tyrosine phosphatase 1 (Ptpmt1, G3V7B6); CDP-diacylglycerol--glycerol-3-phosphate 3-phosphatidyltransferase (Pgs1, D4A5W8); Cardiolipin synthase (CMP-forming) (Crls1, Q5U2V5); Glycerol-3-phosphate dehydrogenase [NAD(+)] (Gpd1l, D3ZAP9); Glycerol-3-phosphate acyltransferase 2, mitochondrial (Gpat2, D3ZI76); 1-acylglycerol-3-phosphate O-acyltransferase 1

## Metabolites
CDP-DG(18:2(9Z,12Z)/22:5(4Z,7Z,10Z,13Z,16Z)); CDP-DG(22:6(4Z,7Z,10Z,13Z,16Z,19Z)/22:6(4Z,7Z,10Z,13Z,16Z,19Z)); CL(18:2(9Z,12Z)/22:5(4Z,7Z,10Z,13Z,16Z)/22:6(4Z,7Z,10Z,13Z,16Z,19Z)/22:6(4Z,7Z,10Z,13Z,16Z,19Z)); Coenzyme A; Cytidine monophosphate; Cytidine triphosphate; Dihydroxyacetone phosphate; Glycerol 3-phosphate; Hydrogen Ion; LPA(18:2(9Z,12Z)/0:0); Linoleoyl-CoA; NAD; NADH; Osbondoyl-CoA; PA(18:2(9Z,12Z)/22:5(4Z,7Z,10Z,13Z,16Z)); PG(18:2(9Z,12Z)/22:5(4Z,7Z,10Z,13Z,16Z)); PGP(18:2(9Z,12Z)/22:5(4Z,7Z,10Z,13Z,16Z)); Phosphate; Pyrophosphate; Water